AGORA 1.03 Blautia obeum ATCC 29174: Pyrimidine catabolism
Organism: Blautia obeum ATCC 29174
16 reactions and 13 genes.

1. DCMP Deaminase, EC 3.5.4.12
   dCMP + H2O + H+ <=> dUMP + Ammonium  (cytosol)
   Genes: g.1354.peg.2817

2. 5-Nucleotidase (dUMP), EC 3.1.3.5, 3.1.3.89
   dUMP + H2O => Deoxyuridine + phosphate  (cytosol)
   Genes: g.1354.peg.1063

3. dCTP aminohydrolase (dUMP-forming)
   dCTP + 2 H2O => dUMP + Ammonium + Diphosphate  (cytosol)
   Genes: g.1354.peg.1868

4. Dihydropyrimidinase (5, 6-Dihydrouracil), EC 3.5.2.2
   5,6-dihydrouracil + H2O => N-carbamoyl-beta-alaninate + H+  (cytosol)
   Genes: g.1354.peg.2956 or g.1354.peg.3068

5. DUTP Diphosphatase, EC 3.6.1.-, 3.6.1.23, 3.6.1.9
   dUTP + H2O => dUMP + H+ + Diphosphate  (cytosol)
   Genes: (g.1354.peg.709 or g.1354.peg.3137) or (g.1354.peg.3100 or g.1354.peg.2755)

6. 5-Nucleotidase (dCMP), EC 3.1.3.5, 3.1.3.89
   dCMP + H2O => Deoxycytidine + phosphate  (cytosol)
   Genes: g.1354.peg.1063

7. Deoxycytidine Deaminase, EC 3.5.4.5
   Deoxycytidine + H2O + H+ => Deoxyuridine + Ammonium  (cytosol)
   Genes: g.1354.peg.1868 or g.1354.peg.3262

8. 5-Nucleotidase (CMP), EC 3.1.3.5, 3.1.3.91
   CMP + H2O => Cytidine + phosphate  (cytosol)
   Genes: g.1354.peg.1063

9. Cytidine Deaminase, EC 3.5.4.5
   Cytidine + H2O + H+ => Ammonium + Uridine  (cytosol)
   Genes: g.1354.peg.1868 or g.1354.peg.3262

10. Pyrimidine-Nucleoside Phosphorylase (Uracil), EC 2.4.2.2, 2.4.2.3
   phosphate + Uridine <=> alpha-D-Ribose 1-phosphate + uracil  (cytosol)
   Genes: g.1354.peg.1450

11. 5-Nucleotidase (dTMP), EC 3.1.3.35, 3.1.3.5, 3.1.3.89
   dTMP + H2O => phosphate + Thymidine  (cytosol)
   Genes: g.1354.peg.1063

12. P1,P4-Bis(5-nucleosyl)-tetraphosphate nucleotidohydrolase
   H2O + P1,P4-Bis(5-uridyl) tetraphosphate; UppppU <=> 2 H+ + UMP + UTP  (cytosol)
   Genes: g.1354.peg.1699

13. 5-Nucleotidase (UMP), EC 3.1.3.5
   H2O + UMP => phosphate + Uridine  (cytosol)
   Genes: g.1354.peg.1063

14. 5, 6-Dihydrouracil:NAD+ Oxidoreductase
   5,6-dihydrouracil + NAD+ => H+ + NADH + uracil  (cytosol)
   Genes: g.1354.peg.292

15. 5, 6-Dihydrothymine:NAD+ Oxidoreductase, EC 1.3.1.1
   H+ + NADH + Thymine => 5,6-dihydrothymine + NAD+  (cytosol)
   Genes: g.1354.peg.292

16. Dihydropyrimidinase (Dihydrothymine), EC 3.5.2.2
   5,6-dihydrothymine + H2O => 3-Ureidoisobutyrate + H+  (cytosol)
   Genes: g.1354.peg.2956 or g.1354.peg.3068